# Metabolic pathways - Candidatus Tachikawaea gelatinosa (part 1 of 4)
KEGG pathway sbw01100
Organism: Candidatus Tachikawaea gelatinosa (Prokaryotes > Bacteria > Enterobacteria > Tachikawaea)
Derived from the reference map by orthology, which does not show that the pathway is active here.
Only part of this genome's gene assignments is listed here.
Class: Pathway map

Fatty acid biosynthesis, elongation (module M00083, complete in this genome)
(1) Acetyl-[acyl-carrier protein] + Malonyl-[acyl-carrier protein] <=> Acetoacetyl-[acp]. Acetyl-[acyl-carrier protein] + Malonyl-[acyl-carrier protein] <=> Acetoacetyl-[acp] + CO2 + Acyl-carrier protein (R04355, EC 2.3.1.179, 2.3.1.41). Catalysed by 3-oxoacyl-[acyl-carrier-protein] synthase I: fabB (TGUWTKB_0690); 3-oxoacyl-[acyl-carrier-protein] synthase II: fabF (TGUWTKB_5840).
(2) Acetoacetyl-[acp] <=> (3R)-3-Hydroxybutanoyl-[acyl-carrier protein]. (3R)-3-Hydroxybutanoyl-[acyl-carrier protein] + NADP+ <=> Acetoacetyl-[acp] + NADPH + H+ (R04533, EC 1.1.1.100). Catalysed by 3-oxoacyl-[acyl-carrier protein] reductase: fabG (TGUWTKB_5820).
(3) (3R)-3-Hydroxybutanoyl-[acyl-carrier protein] <=> But-2-enoyl-[acyl-carrier protein]. (3R)-3-Hydroxybutanoyl-[acyl-carrier protein] <=> But-2-enoyl-[acyl-carrier protein] + H2O (R04428, EC 4.2.1.59). Catalysed by 3-hydroxyacyl-[acyl-carrier protein] dehydratase / trans-2-decenoyl-[acyl-carrier protein] isomerase: fabA (TGUWTKB_4370); 3-hydroxyacyl-[acyl-carrier-protein] dehydratase: fabZ (TGUWTKB_1490).
(4) But-2-enoyl-[acyl-carrier protein] <=> Butyryl-[acp]. Butyryl-[acp] + NAD+ <=> But-2-enoyl-[acyl-carrier protein] + NADH + H+ (R04429, EC 1.3.1.9). Catalysed by enoyl-[acyl-carrier protein] reductase I: fabI (TGUWTKB_0500). Alternatively: Butyryl-[acp] + NADP+ <=> But-2-enoyl-[acyl-carrier protein] + NADPH + H+ (R04430, EC 1.3.1.10). Catalysed by enoyl-[acyl-carrier protein] reductase I: fabI.
(5) Butyryl-[acp] + Malonyl-[acyl-carrier protein] <=> 3-Oxohexanoyl-[acp]. Butyryl-[acp] + Malonyl-[acyl-carrier protein] <=> 3-Oxohexanoyl-[acp] + CO2 + Acyl-carrier protein (R04952, EC 2.3.1.179, 2.3.1.41). Catalysed by 3-oxoacyl-[acyl-carrier-protein] synthase I: fabB; 3-oxoacyl-[acyl-carrier-protein] synthase II: fabF.
(6) 3-Oxohexanoyl-[acp] <=> (3R)-3-Hydroxyhexanoyl-[acyl-carrier protein]. (3R)-3-Hydroxyhexanoyl-[acyl-carrier protein] + NADP+ <=> 3-Oxohexanoyl-[acp] + NADPH + H+ (R04953, EC 1.1.1.100). Catalysed by 3-oxoacyl-[acyl-carrier protein] reductase: fabG.
(7) (3R)-3-Hydroxyhexanoyl-[acyl-carrier protein] <=> trans-Hex-2-enoyl-[acp]. (3R)-3-Hydroxyhexanoyl-[acyl-carrier protein] <=> trans-Hex-2-enoyl-[acp] + H2O (R04954, EC 4.2.1.59). Catalysed by 3-hydroxyacyl-[acyl-carrier protein] dehydratase / trans-2-decenoyl-[acyl-carrier protein] isomerase: fabA; 3-hydroxyacyl-[acyl-carrier-protein] dehydratase: fabZ.
(8) trans-Hex-2-enoyl-[acp] <=> Hexanoyl-[acp]. Hexanoyl-[acp] + NAD+ <=> trans-Hex-2-enoyl-[acp] + NADH + H+ (R04955, EC 1.3.1.9). Catalysed by enoyl-[acyl-carrier protein] reductase I: fabI. Alternatively: Hexanoyl-[acp] + NADP+ <=> trans-Hex-2-enoyl-[acp] + NADPH + H+ (R04956, EC 1.3.1.10). Catalysed by enoyl-[acyl-carrier protein] reductase I: fabI.
(9) Hexanoyl-[acp] + Malonyl-[acyl-carrier protein] <=> 3-Oxooctanoyl-[acp]. Hexanoyl-[acp] + Malonyl-[acyl-carrier protein] <=> 3-Oxooctanoyl-[acp] + CO2 + Acyl-carrier protein (R04957, EC 2.3.1.179, 2.3.1.41). Catalysed by 3-oxoacyl-[acyl-carrier-protein] synthase I: fabB; 3-oxoacyl-[acyl-carrier-protein] synthase II: fabF.
(10) 3-Oxooctanoyl-[acp] <=> (3R)-3-Hydroxyoctanoyl-[acyl-carrier protein]. (3R)-3-Hydroxyoctanoyl-[acyl-carrier protein] + NADP+ <=> 3-Oxooctanoyl-[acp] + NADPH + H+ (R04536, EC 1.1.1.100). Catalysed by 3-oxoacyl-[acyl-carrier protein] reductase: fabG.
(11) (3R)-3-Hydroxyoctanoyl-[acyl-carrier protein] <=> trans-Oct-2-enoyl-[acp]. (3R)-3-Hydroxyoctanoyl-[acyl-carrier protein] <=> trans-Oct-2-enoyl-[acp] + H2O (R04537, EC 4.2.1.59). Catalysed by 3-hydroxyacyl-[acyl-carrier protein] dehydratase / trans-2-decenoyl-[acyl-carrier protein] isomerase: fabA; 3-hydroxyacyl-[acyl-carrier-protein] dehydratase: fabZ.
(12) trans-Oct-2-enoyl-[acp] <=> Octanoyl-[acp]. Octanoyl-[acp] + NAD+ <=> trans-Oct-2-enoyl-[acp] + NADH + H+ (R04958, EC 1.3.1.9). Catalysed by enoyl-[acyl-carrier protein] reductase I: fabI. Alternatively: Octanoyl-[acp] + NADP+ <=> trans-Oct-2-enoyl-[acp] + NADPH + H+ (R04959, EC 1.3.1.10). Catalysed by enoyl-[acyl-carrier protein] reductase I: fabI.
(13) Octanoyl-[acp] + Malonyl-[acyl-carrier protein] <=> 3-Oxodecanoyl-[acp]. Octanoyl-[acp] + Malonyl-[acyl-carrier protein] <=> 3-Oxodecanoyl-[acp] + CO2 + Acyl-carrier protein (R04960, EC 2.3.1.179, 2.3.1.41). Catalysed by 3-oxoacyl-[acyl-carrier-protein] synthase I: fabB; 3-oxoacyl-[acyl-carrier-protein] synthase II: fabF.
(14) 3-Oxodecanoyl-[acp] <=> (3R)-3-Hydroxydecanoyl-[acyl-carrier protein]. (3R)-3-Hydroxydecanoyl-[acyl-carrier protein] + NADP+ <=> 3-Oxodecanoyl-[acp] + NADPH (R04534, EC 1.1.1.100). Catalysed by 3-oxoacyl-[acyl-carrier protein] reductase: fabG.
(15) (3R)-3-Hydroxydecanoyl-[acyl-carrier protein] <=> trans-Dec-2-enoyl-[acp]. (3R)-3-Hydroxydecanoyl-[acyl-carrier protein] <=> trans-Dec-2-enoyl-[acp] + H2O (R04535, EC 4.2.1.59). Catalysed by 3-hydroxyacyl-[acyl-carrier protein] dehydratase / trans-2-decenoyl-[acyl-carrier protein] isomerase: fabA; 3-hydroxyacyl-[acyl-carrier-protein] dehydratase: fabZ.
(16) trans-Dec-2-enoyl-[acp] <=> Decanoyl-[acp]. Decanoyl-[acp] + NAD+ <=> trans-Dec-2-enoyl-[acp] + NADH + H+ (R04961, EC 1.3.1.9). Catalysed by enoyl-[acyl-carrier protein] reductase I: fabI. Alternatively: Decanoyl-[acp] + NADP+ <=> trans-Dec-2-enoyl-[acp] + NADPH + H+ (R04962, EC 1.3.1.10). Catalysed by enoyl-[acyl-carrier protein] reductase I: fabI.
(17) Decanoyl-[acp] + Malonyl-[acyl-carrier protein] <=> 3-Oxododecanoyl-[acp]. Decanoyl-[acp] + Malonyl-[acyl-carrier protein] <=> 3-Oxododecanoyl-[acp] + CO2 + Acyl-carrier protein (R04963, EC 2.3.1.179, 2.3.1.41). Catalysed by 3-oxoacyl-[acyl-carrier-protein] synthase I: fabB; 3-oxoacyl-[acyl-carrier-protein] synthase II: fabF.
(18) 3-Oxododecanoyl-[acp] <=> (3R)-3-Hydroxydodecanoyl-[acyl-carrier protein]. (3R)-3-Hydroxydodecanoyl-[acyl-carrier protein] + NADP+ <=> 3-Oxododecanoyl-[acp] + NADPH + H+ (R04964, EC 1.1.1.100). Catalysed by 3-oxoacyl-[acyl-carrier protein] reductase: fabG.
(19) (3R)-3-Hydroxydodecanoyl-[acyl-carrier protein] <=> trans-Dodec-2-enoyl-[acp]. (3R)-3-Hydroxydodecanoyl-[acyl-carrier protein] <=> trans-Dodec-2-enoyl-[acp] + H2O (R04965, EC 4.2.1.59). Catalysed by 3-hydroxyacyl-[acyl-carrier protein] dehydratase / trans-2-decenoyl-[acyl-carrier protein] isomerase: fabA; 3-hydroxyacyl-[acyl-carrier-protein] dehydratase: fabZ.
(20) trans-Dodec-2-enoyl-[acp] <=> Dodecanoyl-[acyl-carrier protein]. Dodecanoyl-[acyl-carrier protein] + NAD+ <=> trans-Dodec-2-enoyl-[acp] + NADH + H+ (R04724, EC 1.3.1.9). Catalysed by enoyl-[acyl-carrier protein] reductase I: fabI. Alternatively: Dodecanoyl-[acyl-carrier protein] + NADP+ <=> trans-Dodec-2-enoyl-[acp] + NADPH + H+ (R04725, EC 1.3.1.10). Catalysed by enoyl-[acyl-carrier protein] reductase I: fabI.
(21) Dodecanoyl-[acyl-carrier protein] + Malonyl-[acyl-carrier protein] <=> 3-Oxotetradecanoyl-[acp]. Dodecanoyl-[acyl-carrier protein] + Malonyl-[acyl-carrier protein] <=> 3-Oxotetradecanoyl-[acp] + CO2 + Acyl-carrier protein (R04726, EC 2.3.1.179, 2.3.1.41). Catalysed by 3-oxoacyl-[acyl-carrier-protein] synthase I: fabB; 3-oxoacyl-[acyl-carrier-protein] synthase II: fabF.
(22) 3-Oxotetradecanoyl-[acp] <=> (3R)-3-Hydroxytetradecanoyl-[acyl-carrier protein]. (3R)-3-Hydroxytetradecanoyl-[acyl-carrier protein] + NADP+ <=> 3-Oxotetradecanoyl-[acp] + NADPH + H+ (R04566, EC 1.1.1.100). Catalysed by 3-oxoacyl-[acyl-carrier protein] reductase: fabG.
(23) (3R)-3-Hydroxytetradecanoyl-[acyl-carrier protein] <=> trans-Tetradec-2-enoyl-[acp]. (3R)-3-Hydroxytetradecanoyl-[acyl-carrier protein] <=> trans-Tetradec-2-enoyl-[acp] + H2O (R04568, EC 4.2.1.59). Catalysed by 3-hydroxyacyl-[acyl-carrier protein] dehydratase / trans-2-decenoyl-[acyl-carrier protein] isomerase: fabA; 3-hydroxyacyl-[acyl-carrier-protein] dehydratase: fabZ.
(24) trans-Tetradec-2-enoyl-[acp] <=> Tetradecanoyl-[acp]. Tetradecanoyl-[acp] + NAD+ <=> trans-Tetradec-2-enoyl-[acp] + NADH + H+ (R04966, EC 1.3.1.9). Catalysed by enoyl-[acyl-carrier protein] reductase I: fabI. Alternatively: Tetradecanoyl-[acp] + NADP+ <=> trans-Tetradec-2-enoyl-[acp] + NADPH + H+ (R04967, EC 1.3.1.10). Catalysed by enoyl-[acyl-carrier protein] reductase I: fabI.
(25) Tetradecanoyl-[acp] + Malonyl-[acyl-carrier protein] <=> 3-Oxohexadecanoyl-[acp]. Tetradecanoyl-[acp] + Malonyl-[acyl-carrier protein] <=> 3-Oxohexadecanoyl-[acp] + CO2 + Acyl-carrier protein (R04968, EC 2.3.1.179, 2.3.1.41). Catalysed by 3-oxoacyl-[acyl-carrier-protein] synthase I: fabB; 3-oxoacyl-[acyl-carrier-protein] synthase II: fabF.
(26) 3-Oxohexadecanoyl-[acp] <=> (3R)-3-Hydroxypalmitoyl-[acyl-carrier protein]. (3R)-3-Hydroxypalmitoyl-[acyl-carrier protein] + NADP+ <=> 3-Oxohexadecanoyl-[acp] + NADPH + H+ (R04543, EC 1.1.1.100). Catalysed by 3-oxoacyl-[acyl-carrier protein] reductase: fabG.
(27) (3R)-3-Hydroxypalmitoyl-[acyl-carrier protein] <=> trans-Hexadec-2-enoyl-[acp]. (3R)-3-Hydroxypalmitoyl-[acyl-carrier protein] <=> trans-Hexadec-2-enoyl-[acp] + H2O (R04544, EC 4.2.1.59). Catalysed by 3-hydroxyacyl-[acyl-carrier protein] dehydratase / trans-2-decenoyl-[acyl-carrier protein] isomerase: fabA; 3-hydroxyacyl-[acyl-carrier-protein] dehydratase: fabZ.
(28) trans-Hexadec-2-enoyl-[acp] <=> Hexadecanoyl-[acp]. Hexadecanoyl-[acp] + NAD+ <=> trans-Hexadec-2-enoyl-[acp] + NADH + H+ (R04969, EC 1.3.1.9). Catalysed by enoyl-[acyl-carrier protein] reductase I: fabI. Alternatively: Hexadecanoyl-[acp] + NADP+ <=> trans-Hexadec-2-enoyl-[acp] + NADPH + H+ (R04970, EC 1.3.1.10). Catalysed by enoyl-[acyl-carrier protein] reductase I: fabI.

Pentose phosphate pathway (Pentose phosphate cycle) (module M00004, complete in this genome)
(1) beta-D-Glucose 6-phosphate <=> D-Glucono-1,5-lactone 6-phosphate. beta-D-Glucose 6-phosphate + NADP+ <=> D-Glucono-1,5-lactone 6-phosphate + NADPH + H+ (R02736, EC 1.1.1.363, 1.1.1.49). Catalysed by glucose-6-phosphate 1-dehydrogenase: zwf (TGUWTKB_4850). Alternatively: beta-D-Glucose 6-phosphate + NAD+ <=> D-Glucono-1,5-lactone 6-phosphate + NADH + H+ (R10907, EC 1.1.1.363). Catalysed by glucose-6-phosphate 1-dehydrogenase: zwf.
(2) D-Glucono-1,5-lactone 6-phosphate <=> 6-Phospho-D-gluconate. D-Glucono-1,5-lactone 6-phosphate + H2O <=> 6-Phospho-D-gluconate (R02035, EC 3.1.1.31). Catalysed by 6-phosphogluconolactonase: ybhE (TGUWTKB_1650).
(3) 6-Phospho-D-gluconate <=> D-Ribulose 5-phosphate. 6-Phospho-D-gluconate + NADP+ <=> D-Ribulose 5-phosphate + CO2 + NADPH + H+ (R01528, EC 1.1.1.44). Catalysed by 6-phosphogluconate dehydrogenase: gnd (TGUWTKB_4170). Alternatively: 6-Phospho-D-gluconate + NAD+ <=> D-Ribulose 5-phosphate + CO2 + NADH + H+ (R10221, EC 1.1.1.343). Catalysed by 6-phosphogluconate dehydrogenase: gnd.
(4) D-Ribulose 5-phosphate <=> D-Xylulose 5-phosphate (R01529, EC 5.1.3.1). Catalysed by ribulose-phosphate 3-epimerase: rpe (TGUWTKB_3320).
(5) From the product of step 3: D-Ribulose 5-phosphate <=> D-Ribose 5-phosphate. D-Ribose 5-phosphate <=> D-Ribulose 5-phosphate (R01056, EC 5.3.1.6). Catalysed by ribose 5-phosphate isomerase A: rpiA (TGUWTKB_4490).
(6) D-Ribose 5-phosphate + D-Xylulose 5-phosphate <=> Sedoheptulose 7-phosphate + D-Glyceraldehyde 3-phosphate. Sedoheptulose 7-phosphate + D-Glyceraldehyde 3-phosphate <=> D-Ribose 5-phosphate + D-Xylulose 5-phosphate (R01641, EC 2.2.1.1). Catalysed by transketolase: tktA (TGUWTKB_4520).
(7) Sedoheptulose 7-phosphate + D-Glyceraldehyde 3-phosphate <=> D-Erythrose 4-phosphate + D-Fructose 6-phosphate (R08575, EC 2.2.1.2). Catalysed by transaldolase: talA (TGUWTKB_5930).
(8) D-Erythrose 4-phosphate + D-Xylulose 5-phosphate <=> D-Fructose 6-phosphate + D-Glyceraldehyde 3-phosphate. D-Fructose 6-phosphate + D-Glyceraldehyde 3-phosphate <=> D-Erythrose 4-phosphate + D-Xylulose 5-phosphate (R01067, EC 2.2.1.1). Catalysed by transketolase: tktA.
(9) D-Fructose 6-phosphate <=> alpha-D-Glucose 6-phosphate. alpha-D-Glucose 6-phosphate <=> D-Fructose 6-phosphate (R13199, EC 5.3.1.9). Catalysed by glucose-6-phosphate isomerase: pgi (TGUWTKB_6190).
(10) alpha-D-Glucose 6-phosphate <=> beta-D-Glucose 6-phosphate (R02739, EC 5.3.1.9). Catalysed by glucose-6-phosphate isomerase: pgi.

De novo purine biosynthesis, PRPP + glutamine => IMP (module M00048, complete in this genome)
(1) 5-Phospho-alpha-D-ribose 1-diphosphate + L-Glutamine <=> 5-Phosphoribosylamine. 5-Phosphoribosylamine + Diphosphate + L-Glutamate <=> L-Glutamine + 5-Phospho-alpha-D-ribose 1-diphosphate + H2O (R01072, EC 2.4.2.14). Catalysed by amidophosphoribosyltransferase: purF (TGUWTKB_2090).
(2) 5-Phosphoribosylamine <=> 5'-Phosphoribosylglycinamide. ATP + 5-Phosphoribosylamine + Glycine <=> ADP + Orthophosphate + 5'-Phosphoribosylglycinamide (R04144, EC 6.3.4.13). Catalysed by phosphoribosylamine---glycine ligase: purD (TGUWTKB_3690).
(3) 5'-Phosphoribosylglycinamide <=> 5'-Phosphoribosyl-N-formylglycinamide. Formate + ATP + 5'-Phosphoribosylglycinamide <=> ADP + Orthophosphate + 5'-Phosphoribosyl-N-formylglycinamide (R06974, EC 6.3.1.21). Catalysed by phosphoribosylglycinamide formyltransferase 2: purT (TGUWTKB_5130).
(4) 5'-Phosphoribosyl-N-formylglycinamide <=> 2-(Formamido)-N1-(5'-phosphoribosyl)acetamidine. ATP + 5'-Phosphoribosyl-N-formylglycinamide + L-Glutamine + H2O <=> ADP + Orthophosphate + 2-(Formamido)-N1-(5'-phosphoribosyl)acetamidine + L-Glutamate (R04463, EC 6.3.5.3). Catalysed by phosphoribosylformylglycinamidine synthase: purL (TGUWTKB_3110).
(5) 2-(Formamido)-N1-(5'-phosphoribosyl)acetamidine <=> Aminoimidazole ribotide. ATP + 2-(Formamido)-N1-(5'-phosphoribosyl)acetamidine <=> ADP + Orthophosphate + Aminoimidazole ribotide (R04208, EC 6.3.3.1). Catalysed by phosphoribosylformylglycinamidine cyclo-ligase: purM (TGUWTKB_1830).
(6) Aminoimidazole ribotide <=> 5-Carboxyamino-1-(5-phospho-D-ribosyl)imidazole. ATP + Aminoimidazole ribotide + HCO3- <=> ADP + Orthophosphate + 5-Carboxyamino-1-(5-phospho-D-ribosyl)imidazole (R07404, EC 6.3.4.18). Catalysed by 5-(carboxyamino)imidazole ribonucleotide synthase: purK (TGUWTKB_5140).
(7) 5-Carboxyamino-1-(5-phospho-D-ribosyl)imidazole <=> 1-(5-Phospho-D-ribosyl)-5-amino-4-imidazolecarboxylate (R07405, EC 5.4.99.18). Catalysed by 5-(carboxyamino)imidazole ribonucleotide mutase: purE (TGUWTKB_5150).
(8) 1-(5-Phospho-D-ribosyl)-5-amino-4-imidazolecarboxylate <=> 1-(5'-Phosphoribosyl)-5-amino-4-(N-succinocarboxamide)-imidazole. ATP + 1-(5-Phospho-D-ribosyl)-5-amino-4-imidazolecarboxylate + L-Aspartate <=> ADP + Orthophosphate + 1-(5'-Phosphoribosyl)-5-amino-4-(N-succinocarboxamide)-imidazole (R04591, EC 6.3.2.6). Catalysed by phosphoribosylaminoimidazole-succinocarboxamide synthase: purC (TGUWTKB_5950).
(9) 1-(5'-Phosphoribosyl)-5-amino-4-(N-succinocarboxamide)-imidazole <=> 1-(5'-Phosphoribosyl)-5-amino-4-imidazolecarboxamide. 1-(5'-Phosphoribosyl)-5-amino-4-(N-succinocarboxamide)-imidazole <=> Fumarate + 1-(5'-Phosphoribosyl)-5-amino-4-imidazolecarboxamide (R04559, EC 4.3.2.2). Catalysed by adenylosuccinate lyase: purB (TGUWTKB_6420).
(10) 1-(5'-Phosphoribosyl)-5-amino-4-imidazolecarboxamide <=> 1-(5'-Phosphoribosyl)-5-formamido-4-imidazolecarboxamide. 10-Formyltetrahydrofolate + 1-(5'-Phosphoribosyl)-5-amino-4-imidazolecarboxamide <=> Tetrahydrofolate + 1-(5'-Phosphoribosyl)-5-formamido-4-imidazolecarboxamide (R04560, EC 2.1.2.3). Catalysed by phosphoribosylaminoimidazolecarboxamide formyltransferase / IMP cyclohydrolase: purH (TGUWTKB_3680).
(11) 1-(5'-Phosphoribosyl)-5-formamido-4-imidazolecarboxamide <=> IMP. IMP + H2O <=> 1-(5'-Phosphoribosyl)-5-formamido-4-imidazolecarboxamide (R01127, EC 3.5.4.10). Catalysed by phosphoribosylaminoimidazolecarboxamide formyltransferase / IMP cyclohydrolase: purH.

Histidine biosynthesis, PRPP => histidine (module M00026, complete in this genome)
(1) 5-Phospho-alpha-D-ribose 1-diphosphate <=> 1-(5-Phospho-D-ribosyl)-ATP. 1-(5-Phospho-D-ribosyl)-ATP + Diphosphate <=> ATP + 5-Phospho-alpha-D-ribose 1-diphosphate (R01071, EC 2.4.2.17). Catalysed by ATP phosphoribosyltransferase: hisG (TGUWTKB_4820).
(2) 1-(5-Phospho-D-ribosyl)-ATP <=> Phosphoribosyl-AMP. 1-(5-Phospho-D-ribosyl)-ATP + H2O <=> Phosphoribosyl-AMP + Diphosphate (R04035, EC 3.6.1.31). Catalysed by phosphoribosyl-AMP cyclohydrolase / phosphoribosyl-ATP pyrophosphohydrolase: hisI (TGUWTKB_4750).
(3) Phosphoribosyl-AMP <=> 5-(5-Phospho-D-ribosylaminoformimino)-1-(5-phosphoribosyl)-imidazole-4-carboxamide. Phosphoribosyl-AMP + H2O <=> 5-(5-Phospho-D-ribosylaminoformimino)-1-(5-phosphoribosyl)-imidazole-4-carboxamide (R04037, EC 3.5.4.19). Catalysed by phosphoribosyl-AMP cyclohydrolase / phosphoribosyl-ATP pyrophosphohydrolase: hisI.
(4) 5-(5-Phospho-D-ribosylaminoformimino)-1-(5-phosphoribosyl)-imidazole-4-carboxamide <=> N-(5'-Phospho-D-1'-ribulosylformimino)-5-amino-1-(5''-phospho-D-ribosyl)-4-imidazolecarboxamide (R04640, EC 5.3.1.16). Catalysed by phosphoribosylformimino-5-aminoimidazole carboxamide ribotide isomerase: hisA (TGUWTKB_4770).
(5) N-(5'-Phospho-D-1'-ribulosylformimino)-5-amino-1-(5''-phospho-D-ribosyl)-4-imidazolecarboxamide <=> D-erythro-1-(Imidazol-4-yl)glycerol 3-phosphate. N-(5'-Phospho-D-1'-ribulosylformimino)-5-amino-1-(5''-phospho-D-ribosyl)-4-imidazolecarboxamide + L-Glutamine <=> D-erythro-1-(Imidazol-4-yl)glycerol 3-phosphate + 1-(5'-Phosphoribosyl)-5-amino-4-imidazolecarboxamide + L-Glutamate (R04558, EC 4.3.2.10). Catalysed by imidazole glycerol-phosphate synthase subunit HisF: hisF (TGUWTKB_4760); imidazole glycerol-phosphate synthase subunit HisH: hisH (TGUWTKB_4780).
(6) D-erythro-1-(Imidazol-4-yl)glycerol 3-phosphate <=> 3-(Imidazol-4-yl)-2-oxopropyl phosphate. D-erythro-1-(Imidazol-4-yl)glycerol 3-phosphate <=> 3-(Imidazol-4-yl)-2-oxopropyl phosphate + H2O (R03457, EC 4.2.1.19). Catalysed by imidazoleglycerol-phosphate dehydratase / histidinol-phosphatase: hisB (TGUWTKB_4790).
(7) 3-(Imidazol-4-yl)-2-oxopropyl phosphate <=> L-Histidinol phosphate. L-Histidinol phosphate + 2-Oxoglutarate <=> 3-(Imidazol-4-yl)-2-oxopropyl phosphate + L-Glutamate (R03243, EC 2.6.1.9). Catalysed by histidinol-phosphate aminotransferase: hisC (TGUWTKB_4800).
(8) L-Histidinol phosphate <=> L-Histidinol. L-Histidinol phosphate + H2O <=> L-Histidinol + Orthophosphate (R03013, EC 3.1.3.15). Catalysed by imidazoleglycerol-phosphate dehydratase / histidinol-phosphatase: hisB.
(9) L-Histidinol <=> L-Histidinal. L-Histidinol + NAD+ <=> L-Histidinal + NADH + H+ (R03012, EC 1.1.1.23). Catalysed by histidinol dehydrogenase: hisD (TGUWTKB_4810).
(10) L-Histidinal <=> L-Histidine. L-Histidinal + H2O + NAD+ <=> L-Histidine + NADH + H+ (R01163, EC 1.1.1.23). Catalysed by histidinol dehydrogenase: hisD.

Lysine biosynthesis, succinyl-DAP pathway, aspartate => lysine (module M00016, complete in this genome)
(1) L-Aspartate <=> 4-Phospho-L-aspartate. ATP + L-Aspartate <=> ADP + 4-Phospho-L-aspartate (R00480, EC 2.7.2.4). Catalysed by aspartate kinase: lysC (TGUWTKB_6200); bifunctional aspartokinase / homoserine dehydrogenase 1: thrA (TGUWTKB_5640).
(2) 4-Phospho-L-aspartate <=> L-Aspartate 4-semialdehyde. L-Aspartate 4-semialdehyde + Orthophosphate + NADP+ <=> 4-Phospho-L-aspartate + NADPH + H+ (R02291, EC 1.2.1.11). Catalysed by aspartate-semialdehyde dehydrogenase: asd (TGUWTKB_2380).
(3) L-Aspartate 4-semialdehyde <=> (2S,4S)-4-Hydroxy-2,3,4,5-tetrahydrodipicolinate. L-Aspartate 4-semialdehyde + Pyruvate <=> (2S,4S)-4-Hydroxy-2,3,4,5-tetrahydrodipicolinate + H2O (R10147, EC 4.3.3.7). Catalysed by 4-hydroxy-tetrahydrodipicolinate synthase: dapA (TGUWTKB_5960).
(4) (2S,4S)-4-Hydroxy-2,3,4,5-tetrahydrodipicolinate <=> 2,3,4,5-Tetrahydrodipicolinate. 2,3,4,5-Tetrahydrodipicolinate + NAD+ + H2O <=> (2S,4S)-4-Hydroxy-2,3,4,5-tetrahydrodipicolinate + NADH + H+ (R04198, EC 1.17.1.8). Catalysed by 4-hydroxy-tetrahydrodipicolinate reductase: dapB (TGUWTKB_5730). Alternatively: 2,3,4,5-Tetrahydrodipicolinate + NADP+ + H2O <=> (2S,4S)-4-Hydroxy-2,3,4,5-tetrahydrodipicolinate + NADPH + H+ (R04199, EC 1.17.1.8). Catalysed by 4-hydroxy-tetrahydrodipicolinate reductase: dapB.
(5) 2,3,4,5-Tetrahydrodipicolinate <=> N-Succinyl-2-L-amino-6-oxoheptanedioate. Succinyl-CoA + 2,3,4,5-Tetrahydrodipicolinate + H2O <=> CoA + N-Succinyl-2-L-amino-6-oxoheptanedioate (R04365, EC 2.3.1.117). Catalysed by 2,3,4,5-tetrahydropyridine-2,6-dicarboxylate N-succinyltransferase: dapD (TGUWTKB_1370).
(6) N-Succinyl-2-L-amino-6-oxoheptanedioate <=> N-Succinyl-LL-2,6-diaminoheptanedioate. N-Succinyl-LL-2,6-diaminoheptanedioate + 2-Oxoglutarate <=> N-Succinyl-2-L-amino-6-oxoheptanedioate + L-Glutamate (R04475, EC 2.6.1.17). Catalysed by acetylornithine/N-succinyldiaminopimelate aminotransferase: argD (TGUWTKB_2560).
(7) N-Succinyl-LL-2,6-diaminoheptanedioate <=> LL-2,6-Diaminoheptanedioate. N-Succinyl-LL-2,6-diaminoheptanedioate + H2O <=> Succinate + LL-2,6-Diaminoheptanedioate (R02734, EC 3.5.1.18). Catalysed by succinyl-diaminopimelate desuccinylase: dapE (TGUWTKB_5940).
(8) LL-2,6-Diaminoheptanedioate <=> meso-2,6-Diaminoheptanedioate (R02735, EC 5.1.1.7). Catalysed by diaminopimelate epimerase: dapF (TGUWTKB_1250).
(9) meso-2,6-Diaminoheptanedioate <=> L-Lysine. meso-2,6-Diaminoheptanedioate <=> L-Lysine + CO2 (R00451, EC 4.1.1.20). Catalysed by diaminopimelate decarboxylase: lysA (TGUWTKB_4960).

Pimeloyl-ACP biosynthesis, BioC-BioH pathway, malonyl-ACP => pimeloyl-ACP (module M00572, complete in this genome)
(1) Malonyl-[acyl-carrier protein] <=> Malonyl-[acp] methyl ester. S-Adenosyl-L-methionine + Malonyl-[acyl-carrier protein] <=> S-Adenosyl-L-homocysteine + Malonyl-[acp] methyl ester (R09543, EC 2.1.1.197). Catalysed by malonyl-CoA O-methyltransferase: bioC (TGUWTKB_3960).
(2) Malonyl-[acp] methyl ester <=> 3-Ketoglutaryl-[acp] methyl ester. Malonyl-[acp] methyl ester + Malonyl-[acyl-carrier protein] <=> 3-Ketoglutaryl-[acp] methyl ester + CO2 + Acyl-carrier protein (R10115, EC 2.3.1.179, 2.3.1.41). Catalysed by 3-oxoacyl-[acyl-carrier-protein] synthase I: fabB; 3-oxoacyl-[acyl-carrier-protein] synthase II: fabF.
(3) 3-Ketoglutaryl-[acp] methyl ester <=> 3-Hydroxyglutaryl-[acp] methyl ester. 3-Ketoglutaryl-[acp] methyl ester + NADPH + H+ <=> 3-Hydroxyglutaryl-[acp] methyl ester + NADP+ (R10116, EC 1.1.1.100). Catalysed by 3-oxoacyl-[acyl-carrier protein] reductase: fabG.
(4) 3-Hydroxyglutaryl-[acp] methyl ester <=> Enoylglutaryl-[acp] methyl ester. 3-Hydroxyglutaryl-[acp] methyl ester <=> Enoylglutaryl-[acp] methyl ester + H2O (R10117, EC 4.2.1.59). Catalysed by 3-hydroxyacyl-[acyl-carrier-protein] dehydratase: fabZ.
(5) Enoylglutaryl-[acp] methyl ester <=> Glutaryl-[acp] methyl ester. Enoylglutaryl-[acp] methyl ester + NADPH + H+ <=> Glutaryl-[acp] methyl ester + NADP+ (R10118, EC 1.3.1.10). Catalysed by enoyl-[acyl-carrier protein] reductase I: fabI.
(6) Glutaryl-[acp] methyl ester <=> 3-Ketopimeloyl-[acp] methyl ester. Glutaryl-[acp] methyl ester + Malonyl-[acyl-carrier protein] <=> 3-Ketopimeloyl-[acp] methyl ester + CO2 + Acyl-carrier protein (R10119, EC 2.3.1.179, 2.3.1.41). Catalysed by 3-oxoacyl-[acyl-carrier-protein] synthase I: fabB; 3-oxoacyl-[acyl-carrier-protein] synthase II: fabF.
(7) 3-Ketopimeloyl-[acp] methyl ester <=> 3-Hydroxypimeloyl-[acp] methyl ester. 3-Ketopimeloyl-[acp] methyl ester + NADPH + H+ <=> 3-Hydroxypimeloyl-[acp] methyl ester + NADP+ (R10120, EC 1.1.1.100). Catalysed by 3-oxoacyl-[acyl-carrier protein] reductase: fabG.
(8) 3-Hydroxypimeloyl-[acp] methyl ester <=> Enoylpimeloyl-[acp] methyl ester. 3-Hydroxypimeloyl-[acp] methyl ester <=> Enoylpimeloyl-[acp] methyl ester + H2O (R10121, EC 4.2.1.59). Catalysed by 3-hydroxyacyl-[acyl-carrier-protein] dehydratase: fabZ.
(9) Enoylpimeloyl-[acp] methyl ester <=> Pimeloyl-[acyl-carrier protein] methyl ester. Enoylpimeloyl-[acp] methyl ester + NADPH + H+ <=> Pimeloyl-[acyl-carrier protein] methyl ester + NADP+ (R10122, EC 1.3.1.10). Catalysed by enoyl-[acyl-carrier protein] reductase I: fabI.
(10) Pimeloyl-[acyl-carrier protein] methyl ester <=> Pimeloyl-[acyl-carrier protein]. Pimeloyl-[acyl-carrier protein] methyl ester + H2O <=> Pimeloyl-[acyl-carrier protein] + Methanol (R09725, EC 3.1.1.85). Catalysed by pimeloyl-[acyl-carrier protein] methyl ester esterase: bioH (TGUWTKB_3150).

Riboflavin biosynthesis, plants and bacteria, GTP => riboflavin/FMN/FAD (module M00125, complete in this genome)
(1) GTP <=> 2,5-Diamino-6-(5-phospho-D-ribosylamino)pyrimidin-4(3H)-one. GTP + 4 H2O <=> Formate + 2,5-Diamino-6-(5-phospho-D-ribosylamino)pyrimidin-4(3H)-one + 2 Orthophosphate (R00425, EC 3.5.4.25). Catalysed by GTP cyclohydrolase II: ribA (TGUWTKB_5370).
(2) 2,5-Diamino-6-(5-phospho-D-ribosylamino)pyrimidin-4(3H)-one <=> 5-Amino-6-(5'-phosphoribosylamino)uracil. 2,5-Diamino-6-(5-phospho-D-ribosylamino)pyrimidin-4(3H)-one + H2O <=> 5-Amino-6-(5'-phosphoribosylamino)uracil + Ammonia (R03459, EC 3.5.4.26). Catalysed by diaminohydroxyphosphoribosylaminopyrimidine deaminase / 5-amino-6-(5-phosphoribosylamino)uracil reductase: ribD (TGUWTKB_5270).
(3) 5-Amino-6-(5'-phosphoribosylamino)uracil <=> 5-Amino-6-(5'-phospho-D-ribitylamino)uracil. 5-Amino-6-(5'-phospho-D-ribitylamino)uracil + NADP+ <=> 5-Amino-6-(5'-phosphoribosylamino)uracil + NADPH + H+ (R03458, EC 1.1.1.193). Catalysed by diaminohydroxyphosphoribosylaminopyrimidine deaminase / 5-amino-6-(5-phosphoribosylamino)uracil reductase: ribD.
(4) 5-Amino-6-(5'-phospho-D-ribitylamino)uracil <=> 5-Amino-6-(1-D-ribitylamino)uracil. 5-Amino-6-(5'-phospho-D-ribitylamino)uracil + H2O <=> 5-Amino-6-(1-D-ribitylamino)uracil + Orthophosphate (R07280, EC 3.1.3.104). Catalysed by FMN hydrolase / 5-amino-6-(5-phospho-D-ribitylamino)uracil phosphatase: yigB (TGUWTKB_1240).
(5) New starting compound: D-Ribulose 5-phosphate <=> L-3,4-Dihydroxybutan-2-one 4-phosphate. D-Ribulose 5-phosphate <=> L-3,4-Dihydroxybutan-2-one 4-phosphate + Formate (R07281, EC 4.1.99.12). Catalysed by 3,4-dihydroxy 2-butanone 4-phosphate synthase: ribB (TGUWTKB_3180).
(6) 5-Amino-6-(1-D-ribitylamino)uracil + L-3,4-Dihydroxybutan-2-one 4-phosphate <=> 6,7-Dimethyl-8-(D-ribityl)lumazine. 5-Amino-6-(1-D-ribitylamino)uracil + L-3,4-Dihydroxybutan-2-one 4-phosphate <=> 6,7-Dimethyl-8-(D-ribityl)lumazine + 2 H2O + Orthophosphate (R04457, EC 2.5.1.78). Catalysed by 6,7-dimethyl-8-ribityllumazine synthase: ribE (TGUWTKB_5280).
